One subsystem of Generated by homology with MetaCyc database (JunGeng/Microbiota-D3), a genome-scale metabolic model of Haemophilus haemolyticus: 3 reactions and 2 genes.

reaction | equation | compartment | EC | gene rule | PMID
5,10-methylenetetrahydrofolate reductase;methylene tetrahydrofolate reductase | (-)CH2H4folate + NADH + H+ -> 5-METHYL-THF-GLU-N + NAD+ | system | 1.5.1.20 | WP_005645002.1 | -
NADP-dependent methylene tetrahydrofolate dehydrogenase;NADP+-dependent methylenetetrahydrofolate dehydrogenase;NADP-dependent methylenetetrahydrofolate dehydrogenase;5,10-methylenetetrahydrofolate:NADP+ oxidoreductase | (-)CH2H4folate + NADP+ <-> 5-10-METHENYL-THF-GLU-N + NADPH | system | 1.5.1.5 | WP_005643942.1 | -
methenyl tetrahydrofolate cyclohydrolase;methenyltetrahydrofolate cyclohydrolase;5,10-methenyltetrahydrofolate 5-hydrolase (decyclizing);5,10-methenyl-tetrahydropteroyl-[gamma-Glu] 5-hydrolase (decyclizing) | 5-10-METHENYL-THF-GLU-N + H2O <-> FORMYL-THF-GLU-N + H+ | system | 3.5.4.9 | WP_005643942.1 | -

Genes: WP_005645002.1, WP_005643942.1

Subsystem: reductive acetyl coenzyme A pathway I (homoacetogenic bacteria)